One subsystem of Ligilactobacillus_salivarius_MAG_02_testmultiplegenomes (TheMEMOLab/SalmonMicrobialGenomeAtlas_SMGA), a genome-scale metabolic model of Ligilactobacillus salivarius: 4 reactions and 4 genes.
The model file names no subsystems; reactions are grouped by the subsystem or pathway that their identifiers have in BiGG, VMH, KEGG or MetaCyc, so a group may be only a fragment of its pathway.

- L-Glutamate + Cys Gly => H2O + Reduced glutathione in the cytosol. glutathione gamma glutamylaminopeptidase (EC 2.3.2.2, 3.4.19.13), encoded by unknown gene.
- Nicotinamide adenine dinucleotide phosphate + 2 Reduced glutathione <=> H+ + Nicotinamide adenine dinucleotide phosphate - reduced + Oxidized glutathione in the cytosol. glutathione NADP plus oxidoreductase (EC 1.6.4.2, 1.8.1.7), encoded by Ligilactobacillus_salivarius_MAG_02__testmultiplegenomes.RAST.CDS.265.
- H2O + Cys Gly <=> Glycine + L-Cysteine in the cytosol. L cysteinylglycine dipeptidase (EC 3.4.11.1, 3.4.11.2, 3.4.11.23), encoded by Ligilactobacillus_salivarius_MAG_02__testmultiplegenomes.RAST.CDS.1753 or Ligilactobacillus_salivarius_MAG_02__testmultiplegenomes.RAST.CDS.444.
- ATP + L-Glutamate + L-Cysteine => H+ + ADP + Phosphate + Gamma-L-Glutamyl-L-cysteine in the cytosol. L glutamate L cysteine gamma ligase ADP forming (EC 6.3.2.2), encoded by Ligilactobacillus_salivarius_MAG_02__testmultiplegenomes.RAST.CDS.1609.

Subsystem: Glutathione metabolism